# Carbon metabolism - Streptococcus equinus
KEGG pathway seqi01200
Organism: Streptococcus equinus (Prokaryotes > Bacteria > Bacilli > Streptococcus)
The steps and any description are KEGG's general ones. This genome's genes are matched to them by orthology.
Only part of this genome's gene assignments is listed here.
Class: Pathway map

Carbon metabolism is the most basic aspect of life. This map presents an overall view of central carbon metabolism, where the number of carbons is shown for each compound denoted by a circle, excluding a cofactor (CoA, CoM, THF, or THMPT) that is replaced by an asterisk. The map contains carbon utilization pathways of glycolysis (map00010), pentose phosphate pathway (map00030), and citrate cycle (map00020), and six known carbon fixation pathways (map00710 and map00720) as well as some pathways of methane metabolism (map00680). The six carbon fixation pathways are: (1) reductive pentose phosphate cycle (Calvin cycle) in plants and cyanobacteria that perform oxygenic photosynthesis, (2) reductive citrate cycle in photosynthetic green sulfur bacteria and some chemolithoautotrophs, (3) 3-hydroxypropionate bi-cycle in photosynthetic green nonsulfur bacteria, two variants of 4-hydroxybutyrate pathways in Crenarchaeota called (4) hydroxypropionate-hydroxybutyrate cycle and (5) dicarboxylate-hydroxybutyrate cycle, and (6) reductive acetyl-CoA pathway in methanogenic bacteria.

## Glycolysis (Embden-Meyerhof pathway), glucose => pyruvate (module M00001, complete in this genome)
1. alpha-D-Glucose => alpha-D-Glucose 6-phosphate. ATP + alpha-D-Glucose <=> ADP + alpha-D-Glucose 6-phosphate (R01786, EC 2.7.1.2). Catalysed by glucokinase: A6J79_06785.
2. alpha-D-Glucose 6-phosphate <=> D-Fructose 6-phosphate (R13199, EC 5.3.1.9). Catalysed by glucose-6-phosphate isomerase: A6J79_03925.
3. D-Fructose 6-phosphate => D-Fructose 1,6-bisphosphate. ATP + D-Fructose 6-phosphate <=> ADP + D-Fructose 1,6-bisphosphate (R00756, EC 2.7.1.11). Catalysed by 6-phosphofructokinase 1: pfkA (A6J79_07355).
4. D-Fructose 1,6-bisphosphate <=> Glycerone phosphate + D-Glyceraldehyde 3-phosphate (R01068, EC 4.1.2.13). Catalysed by fructose-bisphosphate aldolase, class II: fba (A6J79_02355).
5. Glycerone phosphate <=> D-Glyceraldehyde 3-phosphate. D-Glyceraldehyde 3-phosphate <=> Glycerone phosphate (R01015, EC 5.3.1.1). Catalysed by triosephosphate isomerase (TIM): A6J79_05365.
6. D-Glyceraldehyde 3-phosphate <=> 3-Phospho-D-glyceroyl phosphate. D-Glyceraldehyde 3-phosphate + Orthophosphate + NAD+ <=> 3-Phospho-D-glyceroyl phosphate + NADH + H+ (R01061, EC 1.2.1.12). Catalysed by glyceraldehyde 3-phosphate dehydrogenase (phosphorylating): gap (A6J79_01745).
7. 3-Phospho-D-glyceroyl phosphate <=> 3-Phospho-D-glycerate. ATP + 3-Phospho-D-glycerate <=> ADP + 3-Phospho-D-glyceroyl phosphate (R01512, EC 2.7.2.3). Catalysed by phosphoglycerate kinase: pgk (A6J79_01735).
8. 3-Phospho-D-glycerate <=> 2-Phospho-D-glycerate. 2-Phospho-D-glycerate <=> 3-Phospho-D-glycerate (R01518, EC 5.4.2.11). Catalysed by 2,3-bisphosphoglycerate-dependent phosphoglycerate mutase: A6J79_07305; 2,3-bisphosphoglycerate-dependent phosphoglycerate mutase: A6J79_07920.
9. 2-Phospho-D-glycerate <=> Phosphoenolpyruvate. 2-Phospho-D-glycerate <=> Phosphoenolpyruvate + H2O (R00658, EC 4.2.1.11). Catalysed by enolase 1/2/3: A6J79_06150.
10. Phosphoenolpyruvate => Pyruvate. ATP + Pyruvate <=> ADP + Phosphoenolpyruvate (R00200, EC 2.7.1.40). Catalysed by pyruvate kinase: pyk (A6J79_07360).

## Serine biosynthesis, glycerate-3P => serine (module M00020, complete in this genome)
1. 3-Phospho-D-glycerate => 3-Phosphonooxypyruvate. 3-Phospho-D-glycerate + NAD+ <=> 3-Phosphonooxypyruvate + NADH + H+ (R01513, EC 1.1.1.95). Catalysed by D-3-phosphoglycerate dehydrogenase / 2-oxoglutarate reductase: A6J79_00115.
2. 3-Phosphonooxypyruvate => O-Phospho-L-serine. O-Phospho-L-serine + 2-Oxoglutarate <=> 3-Phosphonooxypyruvate + L-Glutamate (R04173, EC 2.6.1.52). Catalysed by phosphoserine aminotransferase: A6J79_00125.
3. O-Phospho-L-serine => L-Serine. O-Phospho-L-serine + H2O <=> L-Serine + Orthophosphate (R00582, EC 3.1.3.3). Catalysed by phosphoserine phosphatase: serB (A6J79_00070).

## Citrate cycle, first carbon oxidation, oxaloacetate => 2-oxoglutarate (module M00010, complete in this genome)
1. Oxaloacetate + Acetyl-CoA <=> Citrate. Citrate + CoA <=> Acetyl-CoA + H2O + Oxaloacetate (R00351, EC 2.3.3.1). Catalysed by citrate synthase: A6J79_06880.
2. Citrate => Isocitrate. Citrate <=> cis-Aconitate + H2O (R01325, EC 4.2.1.3). Catalysed by aconitate hydratase: acnA (A6J79_06875). Then: Isocitrate <=> cis-Aconitate + H2O (R01900, EC 4.2.1.3). Catalysed by aconitate hydratase: acnA. Alternatively: Citrate <=> Isocitrate (R01324, EC 4.2.1.3). Catalysed by aconitate hydratase: acnA.
3. Isocitrate => 2-Oxoglutarate. Isocitrate + NADP+ <=> Oxalosuccinate + NADPH + H+ (R01899, EC 1.1.1.42). Catalysed by isocitrate dehydrogenase: A6J79_06885. Then: Oxalosuccinate <=> 2-Oxoglutarate + CO2 (R00268, EC 1.1.1.42). Catalysed by isocitrate dehydrogenase: A6J79_06885. Alternatively: Isocitrate + NADP+ <=> 2-Oxoglutarate + CO2 + NADPH + H+ (R00267, EC 1.1.1.42). Catalysed by isocitrate dehydrogenase: A6J79_06885.

## Cysteine biosynthesis, serine => cysteine (module M00021, complete in this genome)
1. L-Serine => O-Acetyl-L-serine. L-Serine + Acetyl-CoA <=> O-Acetyl-L-serine + CoA (R00586, EC 2.3.1.30). Catalysed by serine O-acetyltransferase: cysE (A6J79_03445).
2. O-Acetyl-L-serine + Hydrogen sulfide => L-Cysteine. O-Acetyl-L-serine + Hydrogen sulfide <=> L-Cysteine + Acetate (R00897, EC 2.5.1.47). Catalysed by cysteine synthase: cysK (A6J79_04705).

## Phosphate acetyltransferase-acetate kinase pathway, acetyl-CoA => acetate (module M00579, complete in this genome)
1. Acetyl-CoA <=> Acetyl phosphate. Acetyl-CoA + Orthophosphate <=> CoA + Acetyl phosphate (R00230, EC 2.3.1.8). Catalysed by phosphate acetyltransferase: pta (A6J79_10080).
2. Acetyl phosphate <=> Acetate. ATP + Acetate <=> ADP + Acetyl phosphate (R00315, EC 2.7.2.1). Catalysed by acetate kinase: A6J79_02200.

## Reductive pentose phosphate cycle (Calvin cycle) (module M00165, partly present)
1. CO2 + D-Ribulose 1,5-bisphosphate => 3-Phospho-D-glycerate. Reaction R00024.
2. 3-Phospho-D-glycerate <=> 3-Phospho-D-glyceroyl phosphate. Reaction R01512 (pgk), as in step 7 of module M00001.
3. 3-Phospho-D-glyceroyl phosphate <=> D-Glyceraldehyde 3-phosphate. Reaction R01061 (gap), as in step 6 of module M00001.
4. D-Glyceraldehyde 3-phosphate <=> Glycerone phosphate. Reaction R01015 (A6J79_05365), as in step 5 of module M00001.
5. D-Glyceraldehyde 3-phosphate + Glycerone phosphate <=> D-Fructose 1,6-bisphosphate. Reaction R01068 (fba), as in step 4 of module M00001.
6. D-Fructose 1,6-bisphosphate => D-Fructose 6-phosphate. Reaction R00762.
7. D-Fructose 6-phosphate + D-Glyceraldehyde 3-phosphate <=> D-Erythrose 4-phosphate + D-Xylulose 5-phosphate (R01067, EC 2.2.1.1). Catalysed by transketolase: tkt (A6J79_05370), A6J79_09230, A6J79_09235.
8. D-Erythrose 4-phosphate + Glycerone phosphate => Sedoheptulose 1,7-bisphosphate. Sedoheptulose 1,7-bisphosphate <=> Glycerone phosphate + D-Erythrose 4-phosphate (R01829, EC 4.1.2.13). Catalysed by fructose-bisphosphate aldolase, class II: fba.
9. From the product of step 7: D-Erythrose 4-phosphate + D-Fructose 6-phosphate <=> Sedoheptulose 7-phosphate + D-Glyceraldehyde 3-phosphate. Reaction R08575.
10. From the product of step 8: Sedoheptulose 1,7-bisphosphate => Sedoheptulose 7-phosphate. Reaction R01845.
11. Sedoheptulose 7-phosphate + D-Glyceraldehyde 3-phosphate <=> D-Ribose 5-phosphate + D-Xylulose 5-phosphate (R01641, EC 2.2.1.1). Catalysed by transketolase: tkt, A6J79_09230, A6J79_09235.
12. D-Ribose 5-phosphate <=> D-Ribulose 5-phosphate (R01056, EC 5.3.1.6). Catalysed by ribose 5-phosphate isomerase A: A6J79_07790.
13. From the product of step 11: D-Xylulose 5-phosphate <=> D-Ribulose 5-phosphate. D-Ribulose 5-phosphate <=> D-Xylulose 5-phosphate (R01529, EC 5.1.3.1). Catalysed by ribulose-phosphate 3-epimerase: rpe (A6J79_01785).
14. D-Ribulose 5-phosphate => D-Ribulose 1,5-bisphosphate. Reaction R01523.

## Further reactions
- Acetyl-CoA => Malonyl-CoA. ATP + Acetyl-CoA + HCO3- <=> ADP + Orthophosphate + Malonyl-CoA (R00742, EC 6.4.1.2). Catalysed by acetyl-CoA carboxylase, biotin carboxylase subunit: A6J79_04870; acetyl-CoA carboxylase carboxyl transferase subunit alpha: A6J79_04880; acetyl-CoA carboxylase carboxyl transferase subunit beta: A6J79_04875.
- Phosphoenolpyruvate => Oxaloacetate. Orthophosphate + Oxaloacetate <=> H2O + Phosphoenolpyruvate + CO2 (R00345, EC 4.1.1.31). Catalysed by phosphoenolpyruvate carboxylase: A6J79_06740.
- Glycine => L-Serine. 5,10-Methylenetetrahydrofolate + Glycine + H2O <=> Tetrahydrofolate + L-Serine (R00945, EC 2.1.2.1). Catalysed by glycine hydroxymethyltransferase: glyA (A6J79_08995).
- Glycine => Ammonia. Glycine + Tetrahydrofolate + NAD+ <=> 5,10-Methylenetetrahydrofolate + Ammonia + CO2 + NADH + H+ (R01221, EC 1.4.1.27). Catalysed by dihydrolipoyl dehydrogenase: lpdA (A6J79_06365), lpdA (A6J79_08010).
- Formate + Tetrahydrofolate => 10-Formyltetrahydrofolate. Tetrahydrofolate + Formate + ATP <=> ADP + Orthophosphate + 10-Formyltetrahydrofolate (R00943, EC 6.3.4.3). Catalysed by formate--tetrahydrofolate ligase: A6J79_08855.
- 10-Formyltetrahydrofolate => 5,10-Methenyltetrahydrofolate. 5,10-Methenyltetrahydrofolate + H2O <=> 10-Formyltetrahydrofolate + H+ (R01655, EC 3.5.4.9). Catalysed by methylenetetrahydrofolate dehydrogenase (NADP+) / methenyltetrahydrofolate cyclohydrolase: A6J79_06040.
- 5,10-Methenyltetrahydrofolate => 5,10-Methylenetetrahydrofolate. 5,10-Methylenetetrahydrofolate + NADP+ <=> 5,10-Methenyltetrahydrofolate + NADPH (R01220, EC 1.5.1.5). Catalysed by methylenetetrahydrofolate dehydrogenase (NADP+) / methenyltetrahydrofolate cyclohydrolase: A6J79_06040.
- 5,10-Methylenetetrahydrofolate => 5-Methyltetrahydrofolate. 5-Methyltetrahydrofolate + NAD+ <=> 5,10-Methylenetetrahydrofolate + NADH + H+ (R07168, EC 1.5.1.54). Catalysed by methylenetetrahydrofolate reductase (NADH): metF (A6J79_08880).
- Dihydrolipoylprotein => Lipoylprotein. Dihydrolipoylprotein + NAD+ <=> Lipoylprotein + NADH + H+ (R03815, EC 1.8.1.4). Catalysed by dihydrolipoyl dehydrogenase: lpdA.
- D-Ribose 5-phosphate <=> 5-Phospho-alpha-D-ribose 1-diphosphate. ATP + D-Ribose 5-phosphate <=> AMP + 5-Phospho-alpha-D-ribose 1-diphosphate (R01049, EC 2.7.6.1). Catalysed by ribose-phosphate pyrophosphokinase: A6J79_03100, A6J79_10105.
- (Z)-But-2-ene-1,2,3-tricarboxylate <=> (2S,3R)-3-Hydroxybutane-1,2,3-tricarboxylate. (2S,3R)-3-Hydroxybutane-1,2,3-tricarboxylate <=> (Z)-But-2-ene-1,2,3-tricarboxylate + H2O (R04425, EC 4.2.1.99). Catalysed by aconitate hydratase A / 2-methylisocitrate dehydratase: acnA.
- Pyruvate => Acetyl-CoA. Pyruvate + CoA + NAD+ <=> Acetyl-CoA + CO2 + NADH + H+ (R00209, EC 1.2.1.104). Catalysed by pyruvate dehydrogenase E1 component subunit alpha: A6J79_07995; pyruvate dehydrogenase E1 component subunit beta: A6J79_08000; dihydrolipoyl dehydrogenase: lpdA; pyruvate dehydrogenase E2 component (dihydrolipoyllysine-residue acetyltransferase): A6J79_06380, A6J79_08005.
- D-Glyceraldehyde 3-phosphate => 3-Phospho-D-glycerate. D-Glyceraldehyde 3-phosphate + NADP+ + H2O <=> 3-Phospho-D-glycerate + NADPH + H+ (R01058, EC 1.2.1.9). Catalysed by glyceraldehyde-3-phosphate dehydrogenase (NADP+): A6J79_06900.
- 2-Oxoglutarate => Succinyl-CoA. 2-Oxoglutarate + CoA + NAD+ <=> Succinyl-CoA + CO2 + NADH + H+ (R08549, EC 1.2.1.105). Catalysed by dihydrolipoyl dehydrogenase: lpdA.
- alpha-D-Glucose 6-phosphate <=> beta-D-Fructose 6-phosphate (R02740, EC 5.3.1.9). Catalysed by glucose-6-phosphate isomerase: A6J79_03925.
- L-Serine => Ammonia + Pyruvate. L-Serine <=> Pyruvate + Ammonia (R00220, EC 4.3.1.17, 4.3.1.19). Catalysed by L-serine dehydratase: sdaAB (A6J79_09220), sdaAA (A6J79_09225); threonine dehydratase: A6J79_03770.

## Modules complete in this genome
- Serine biosynthesis, glycerate-3P => serine (M00020)
- Cysteine biosynthesis, serine => cysteine (M00021)
- Citrate cycle, first carbon oxidation, oxaloacetate => 2-oxoglutarate (M00010)
- Glycolysis, core module involving three-carbon compounds (M00002)
- PRPP biosynthesis, ribose-5P => PRPP (M00005)
- Glycolysis (Embden-Meyerhof pathway), glucose => pyruvate (M00001)
- Phosphate acetyltransferase-acetate kinase pathway, acetyl-CoA => acetate (M00579)
- Pyruvate oxidation, pyruvate => acetyl-CoA (M00307)
